Pathway: Teichoic acid biosynthesis - Streptococcus pyogenes MGAS2096 (serotype M12)
KEGG pathway spj00552
Organism: Streptococcus pyogenes MGAS2096 (serotype M12) (Prokaryotes > Bacteria > Bacilli > Streptococcus)
Projected from a reference pathway through KEGG orthologs, so not all of it need apply to this organism.
Class: Metabolism > Glycan biosynthesis and metabolism

Teichoic acids (TAs) are a class of cell surface glycopolymers found in the cell wall of Gram-positive bacteria. They are anionic polymers consisting of glycerol phosphate (GroP) or ribitol phosphate (RboP) repeat units linked by phosphodiester bonds. There are two types of teichoic acids: wall teichoic acid (WTA), which is attached to peptidoglycan by a disaccharide linkage unit, and lipoteichoic acid (LTA), which is attached to the plasma membrane by the Glc-DAG anchor. The repat units of both WTA and LTA may further be modified by glycosyl residues and/or D-alanine esters, generating structural variations.

Reactions:
- di-trans,poly-cis-Undecaprenyl diphosphate => di-trans,poly-cis-Undecaprenyl phosphate. di-trans,poly-cis-Undecaprenyl diphosphate + H2O <=> di-trans,poly-cis-Undecaprenyl phosphate + Orthophosphate (R05627, EC 3.6.1.27). Catalysed by undecaprenyl-diphosphatase: bacA (MGAS2096_Spy0257); undecaprenyl-diphosphatase: MGAS2096_Spy0331.
- D-Alanine + (DAG)1 (Glc)2 (GlcNAc)1 (Gro)2 (*)1 (P)2 => (Ala)1 (DAG)1 (Glc)2 (GlcNAc)1 (Gro)2 (*)1 (P)2. ATP + D-Alanine + G13185 <=> AMP + Diphosphate + G13186 (R12812, EC 6.1.1.13). Catalysed by D-alanine--poly(phosphoribitol) ligase subunit 1: dltA (MGAS2096_Spy1073); membrane protein involved in D-alanine export: MGAS2096_Spy1071; D-alanine transfer protein: dltD (MGAS2096_Spy1069); D-alanine--poly(phosphoribitol) ligase subunit 2: MGAS2096_Spy1070.
- D-Alanine + (DAG)1 (Gal)2 (Glc)1 (Gro)2 (*)1 (P)2 => (Ala)1 (DAG)1 (Gal)2 (Glc)1 (Gro)2 (*)1 (P)2. ATP + D-Alanine + G13192 <=> AMP + Diphosphate + G13193 (R12904, EC 6.1.1.13). Catalysed by D-alanine--poly(phosphoribitol) ligase subunit 1: dltA; membrane protein involved in D-alanine export: MGAS2096_Spy1071; D-alanine transfer protein: dltD; D-alanine--poly(phosphoribitol) ligase subunit 2: MGAS2096_Spy1070.
- UDP-N-acetyl-D-glucosamine + di-trans,poly-cis-Undecaprenyl phosphate => N-Acetyl-alpha-D-glucosaminyl-diphospho-ditrans,octacis-undecaprenol. UDP-N-acetyl-D-glucosamine + di-trans,poly-cis-Undecaprenyl phosphate <=> N-Acetyl-alpha-D-glucosaminyl-diphospho-ditrans,octacis-undecaprenol + UMP (R12859, EC 2.7.8.33). Catalysed by UDP-GlcNAc:undecaprenyl-phosphate/decaprenyl-phosphate GlcNAc-1-phosphate transferase: MGAS2096_Spy0259.
- D-Alanine + alpha-Glycosylated WTA => (Ala)1 (Glc)1 (GlcNAc)1 (Gro)2 (ManNAc)1 (*)1 (P)2 (PP-Und)1. ATP + D-Alanine + alpha-Glycosylated WTA <=> AMP + Diphosphate + G13180 (R12863, EC 6.1.1.13). Catalysed by D-alanine--poly(phosphoribitol) ligase subunit 1: dltA; membrane protein involved in D-alanine export: MGAS2096_Spy1071; D-alanine transfer protein: dltD; D-alanine--poly(phosphoribitol) ligase subunit 2: MGAS2096_Spy1070.
- D-Alanine + beta-Glycosylated WTA => (Ala)1 (Glc)1 (GlcNAc)1 (Gro)1 (ManNAc)1 (Rib-ol)2 (*)1 (P)3 (PP-Und)1. ATP + D-Alanine + beta-Glycosylated WTA <=> AMP + Diphosphate + G13171 (R12867, EC 6.1.1.13). Catalysed by D-alanine--poly(phosphoribitol) ligase subunit 1: dltA; membrane protein involved in D-alanine export: MGAS2096_Spy1071; D-alanine transfer protein: dltD; D-alanine--poly(phosphoribitol) ligase subunit 2: MGAS2096_Spy1070.
- D-Alanine + alpha-O-GlcNAcylated WTA => (Ala)1 (GlcNAc)2 (Gro)2 (ManNAc)1 (Rib-ol)1 (*)1 (P)3 (PP-Und)1. ATP + D-Alanine + alpha-O-GlcNAcylated WTA <=> AMP + Diphosphate + G13175 (R12871, EC 6.1.1.13). Catalysed by D-alanine--poly(phosphoribitol) ligase subunit 1: dltA; membrane protein involved in D-alanine export: MGAS2096_Spy1071; D-alanine transfer protein: dltD; D-alanine--poly(phosphoribitol) ligase subunit 2: MGAS2096_Spy1070.
- D-Alanine + beta-O-GlcNAcylated WTA => (Ala)1 (GlcNAc)2 (Gro)2 (ManNAc)1 (Rib-ol)1 (*)1 (P)3 (PP-Und)1. ATP + D-Alanine + beta-O-GlcNAcylated WTA <=> AMP + Diphosphate + G13177 (R12873, EC 6.1.1.13). Catalysed by D-alanine--poly(phosphoribitol) ligase subunit 1: dltA; membrane protein involved in D-alanine export: MGAS2096_Spy1071; D-alanine transfer protein: dltD; D-alanine--poly(phosphoribitol) ligase subunit 2: MGAS2096_Spy1070.
- D-Alanine + (GlcNAc)2 (Gro)2 (ManNAc)1 (Rib-ol)1 (*)1 (P)3 (PP-Und)1 => (Ala)1 (GlcNAc)2 (Gro)2 (ManNAc)1 (Rib-ol)1 (*)1 (P)3 (PP-Und)1. ATP + D-Alanine + G13178 <=> AMP + Diphosphate + G13179 (R12875, EC 6.1.1.13). Catalysed by D-alanine--poly(phosphoribitol) ligase subunit 1: dltA; membrane protein involved in D-alanine export: MGAS2096_Spy1071; D-alanine transfer protein: dltD; D-alanine--poly(phosphoribitol) ligase subunit 2: MGAS2096_Spy1070.
- Phosphatidylglycerol + Glc2-DAG => GroP-Glc2DAG. Phosphatidylglycerol + Glc2-DAG <=> 1,2-Diacyl-sn-glycerol + GroP-Glc2DAG (R12900, EC 2.7.8.20). Catalysed by lipoteichoic acid synthase: MGAS2096_Spy0687.
- Phosphatidylglycerol + GroP-Glc2DAG => Polyglycerolphosphate lipoteichoic acid. n Phosphatidylglycerol + GroP-Glc2DAG <=> n 1,2-Diacyl-sn-glycerol + Polyglycerolphosphate lipoteichoic acid (R12901). Catalysed by lipoteichoic acid synthase: MGAS2096_Spy0687.
- UDP-D-glucose + 1,2-Diacyl-sn-glycerol => alpha-Glc-DAG. UDP-D-glucose + 1,2-Diacyl-sn-glycerol <=> UDP + alpha-Glc-DAG (R12902, EC 2.4.1.337). Catalysed by 1,2-diacylglycerol 3-alpha-glucosyltransferase: MGAS2096_Spy0445.
- Phosphatidylglycerol + GroP-Gal-Glc-DAG => Polyglycerolphosphate lipoteichoic acid. n Phosphatidylglycerol + GroP-Gal-Glc-DAG <=> n 1,2-Diacyl-sn-glycerol + Polyglycerolphosphate lipoteichoic acid (R12813). Catalysed by lipoteichoic acid synthase: MGAS2096_Spy0687.

Other genes on the map:
- lytR (MGAS2096_Spy1499): Transcriptional regulator, LytR family [K01005; EC 2.7.8.-]
- MGAS2096_Spy1161: Transcriptional regulator, LytR family [K01005; EC 2.7.8.-]
